One subsystem of AGORA 1.03 Escherichia coli UTI89 (UPEC), a genome-scale metabolic model of Escherichia coli UTI89 (UPEC): 237 reactions and 248 genes (part 2 of 2).

- ATP [cytosol] + Glycyl-L-methionine [extracellular space] + H2O [cytosol] -> ADP [cytosol] + Glycyl-L-methionine [cytosol] + H+ [cytosol] + phosphate [cytosol]. Glycyl-L-methionine transport via ABC system, encoded by (364106.8.peg.1491 and 364106.8.peg.1493 and 364106.8.peg.1494 and 364106.8.peg.1495) or 364106.8.peg.2488 or 364106.8.peg.3415 or 364106.8.peg.3997 or 364106.8.peg.4550 or 364106.8.peg.577 or 364106.8.peg.917.
- ATP [cytosol] + Glycylphenylalanine [extracellular space] + H2O [cytosol] -> ADP [cytosol] + Glycylphenylalanine [cytosol] + H+ [cytosol] + phosphate [cytosol]. Glycyl-L-phenylalanine transport via ABC system, encoded by (364106.8.peg.1491 and 364106.8.peg.1493 and 364106.8.peg.1494 and 364106.8.peg.1495) or 364106.8.peg.2488 or 364106.8.peg.3415 or 364106.8.peg.3997 or 364106.8.peg.4550 or 364106.8.peg.577 or 364106.8.peg.917.
- ATP [cytosol] + Glycylproline [extracellular space] + H2O [cytosol] -> ADP [cytosol] + Glycylproline [cytosol] + H+ [cytosol] + phosphate [cytosol]. Glycyl-L-proline transport via ABC system, encoded by (364106.8.peg.1491 and 364106.8.peg.1493 and 364106.8.peg.1494 and 364106.8.peg.1495) or 364106.8.peg.2488 or 364106.8.peg.3415 or 364106.8.peg.3997 or 364106.8.peg.4550 or 364106.8.peg.577 or 364106.8.peg.917.
- ATP [cytosol] + Glycyl-L-tyrosine [extracellular space] + H2O [cytosol] -> ADP [cytosol] + Glycyl-L-tyrosine [cytosol] + H+ [cytosol] + phosphate [cytosol]. Glycyl-L-tyrosine transport via ABC system, encoded by (364106.8.peg.1491 and 364106.8.peg.1493 and 364106.8.peg.1494 and 364106.8.peg.1495) or 364106.8.peg.2488 or 364106.8.peg.3415 or 364106.8.peg.3997 or 364106.8.peg.4550 or 364106.8.peg.577 or 364106.8.peg.917.
- Glycine [extracellular space] + H+ [extracellular space] <-> Glycine [cytosol] + H+ [cytosol]. Glycine Reversible Transport via Proton Symport, encoded by 364106.8.peg.137 or 364106.8.peg.4691 or 364106.8.peg.4897.
- Guanosine [extracellular space] + H+ [extracellular space] <-> Guanosine [cytosol] + H+ [cytosol]. Guanosine Transport in via Proton Symport Reversible, encoded by 364106.8.peg.3327.
- H2O [extracellular space] <-> H2O [cytosol]. H2O Transport via Diffusion, no gene assigned.
- Hydrogen sulfide [extracellular space] <-> Hydrogen sulfide [cytosol]. h2s transport (diffusion), no gene assigned.
- Hydrogen [cytosol] <-> Hydrogen [extracellular space]. hydrogen transport, no gene assigned.
- H+ [extracellular space] + Hexadecanoate (n-C16:0) [extracellular space] -> H+ [cytosol] + Hexadecanoate (n-C16:0) [cytosol]. Hexadecanoate transport via proton symport, encoded by 364106.8.peg.2654.
- Hexadecanoate (n-C16:0) [extracellular space] <-> Hexadecanoate (n-C16:0) [cytosol]. Fatty Acid Transport via Diffusion, no gene assigned.
- ATP [cytosol] + H2O [cytosol] + hexanesulfonate [extracellular space] -> ADP [cytosol] + H+ [cytosol] + hexanesulfonate [cytosol] + phosphate [cytosol]. hexanesulfonate transport via ABC system, encoded by 364106.8.peg.1081 and 364106.8.peg.1082 and 364106.8.peg.1084.
- ATP [cytosol] + H2O [cytosol] + Hg2+ [cytosol] -> ADP [cytosol] + H+ [cytosol] + Hg2+ [extracellular space] + phosphate [cytosol]. Mercury (Hg+2) ABC transporter, encoded by 364106.8.peg.3902 or 364106.8.peg.620.
- ATP [cytosol] + H2O [cytosol] + L-histidine [extracellular space] -> ADP [cytosol] + H+ [cytosol] + L-histidine [cytosol] + phosphate [cytosol]. L-histidine transport via ABC system (EC 3.6.3.21), encoded by 364106.8.peg.2616 and 364106.8.peg.2617 and 364106.8.peg.2618 and 364106.8.peg.2619.
- Hypoxanthine [extracellular space] -> Hypoxanthine [cytosol]. Hypoxanthine transport irreversible, encoded by 364106.8.peg.4126 or 364106.8.peg.4174.
- H+ [extracellular space] + L-Idonate [extracellular space] <-> H+ [cytosol] + L-Idonate [cytosol]. L-idonate transport via proton symport, reversible (EC 3.6.3), encoded by 364106.8.peg.4747.
- ATP [cytosol] + H2O [cytosol] + L-isoleucine [extracellular space] -> ADP [cytosol] + H+ [cytosol] + L-isoleucine [cytosol] + phosphate [cytosol]. L-isoleucine transport via ABC system, encoded by 364106.8.peg.3880 and 364106.8.peg.3881 and 364106.8.peg.3882 and 364106.8.peg.3883 and 364106.8.peg.3887.
- H+ [extracellular space] + L-isoleucine [extracellular space] <-> H+ [cytosol] + L-isoleucine [cytosol]. L-isoleucine reversible transport via proton symport, encoded by 364106.8.peg.530.
- H+ [extracellular space] + Indole [extracellular space] <-> H+ [cytosol] + Indole [cytosol]. Indole transport via proton symport, reversible, no gene assigned.
- H+ [extracellular space] + Inosine [extracellular space] <-> H+ [cytosol] + Inosine [cytosol]. Inosine Transport in via Proton Symport, Reversible, encoded by 364106.8.peg.2737 or 364106.8.peg.3327.
- ATP [cytosol] + H2O [cytosol] + Isethionic acid [extracellular space] -> ADP [cytosol] + H+ [cytosol] + Isethionic acid [cytosol] + phosphate [cytosol]. isethionate transport via ABC system, encoded by 364106.8.peg.1081 and 364106.8.peg.1082 and 364106.8.peg.1084.
- ATP [cytosol] + H2O [cytosol] + Lactose [extracellular space] -> ADP [cytosol] + H+ [cytosol] + Lactose [cytosol] + phosphate [cytosol]. lactose transport via ABC system (import), no gene assigned.
- H+ [extracellular space] + Lactose [extracellular space] <-> H+ [cytosol] + Lactose [cytosol]. Lactose transport via proton symport, encoded by 364106.8.peg.481.
- L-cysteate(1-) [extracellular space] + ATP [cytosol] + H2O [cytosol] -> L-cysteate(1-) [cytosol] + ADP [cytosol] + H+ [cytosol] + phosphate [cytosol]. L-cysteate transport via ABC system, encoded by 364106.8.peg.1081 and 364106.8.peg.1082 and 364106.8.peg.1084.
- ATP [cytosol] + H2O [cytosol] + L-leucine [extracellular space] -> ADP [cytosol] + H+ [cytosol] + L-leucine [cytosol] + phosphate [cytosol]. L-leucine transport via ABC system, encoded by 364106.8.peg.3880 and 364106.8.peg.3881 and 364106.8.peg.3882 and 364106.8.peg.3883 and 364106.8.peg.3884 and 364106.8.peg.3887.
- H+ [extracellular space] + L-leucine [extracellular space] <-> H+ [cytosol] + L-leucine [cytosol]. L-leucine reversible transport via proton symport, encoded by 364106.8.peg.530.
- H+ [extracellular space] + (S)-lactate [extracellular space] <-> H+ [cytosol] + (S)-lactate [cytosol]. L-Lactate Reversible Transport via Proton Symport, encoded by 364106.8.peg.4056.
- (S)-malate(2-) [extracellular space] + Sodium [extracellular space] <-> (S)-malate(2-) [cytosol] + Sodium [cytosol]. na1[c]/malate symporter, encoded by 364106.8.peg.855.
- ATP [cytosol] + H2O [cytosol] + Maltohexaose [extracellular space] -> ADP [cytosol] + H+ [cytosol] + Maltohexaose [cytosol] + phosphate [cytosol]. maltohexaose transport via ABC system, encoded by 364106.8.peg.1797 or 364106.8.peg.4180 or (364106.8.peg.4480 and 364106.8.peg.4481 and 364106.8.peg.4482 and 364106.8.peg.4483 and 364106.8.peg.4484).
- ATP [cytosol] + H2O [cytosol] + maltotriose [extracellular space] -> ADP [cytosol] + H+ [cytosol] + maltotriose [cytosol] + phosphate [cytosol]. Maltotriose transport via ABC system (EC 3.6.3), encoded by 364106.8.peg.1797 or 364106.8.peg.4180 or (364106.8.peg.4480 and 364106.8.peg.4481 and 364106.8.peg.4482 and 364106.8.peg.4483 and 364106.8.peg.4484).
- ATP [cytosol] + H2O [cytosol] + Maltose [extracellular space] -> ADP [cytosol] + H+ [cytosol] + Maltose [cytosol] + phosphate [cytosol]. maltose transport via ABC system (EC 3.6.3.19), encoded by 364106.8.peg.1629 or 364106.8.peg.1797 or 364106.8.peg.4180 or (364106.8.peg.4480 and 364106.8.peg.4481 and 364106.8.peg.4482 and 364106.8.peg.4483 and 364106.8.peg.4484).
- Maltose [extracellular space] + Phosphoenolpyruvate [cytosol] -> Maltose 6-phosphate [cytosol] + pyruvate [cytosol]. maltose transport via PEP:Pyr PTS, encoded by 364106.8.peg.1797 or (364106.8.peg.1854 and 364106.8.peg.2728) or (364106.8.peg.1854 and 364106.8.peg.2756) or (364106.8.peg.1854 and 364106.8.peg.4427) or (364106.8.peg.2728 and 364106.8.peg.3191) or (364106.8.peg.2756 and 364106.8.peg.3191) or (364106.8.peg.3191 and 364106.8.peg.4427) or 364106.8.peg.4180 or 364106.8.peg.4484.
- H+ [extracellular space] + (S)-malate(2-) [extracellular space] -> H+ [cytosol] + (S)-malate(2-) [cytosol]. L malate transport in via proton symport, encoded by 364106.8.peg.855.
- D-Mannose 6-phosphate [extracellular space] + 2 phosphate [cytosol] -> D-Mannose 6-phosphate [cytosol] + 2 phosphate [extracellular space]. Mannose-6-phosphate transport via phosphate antiport, encoded by 364106.8.peg.4128.
- ATP [cytosol] + H2O [cytosol] + mannotriose (beta-1,4) [extracellular space] -> ADP [cytosol] + H+ [cytosol] + mannotriose (beta-1,4) [cytosol] + phosphate [cytosol]. mannotriose transport via ABC transporter, no gene assigned.
- ATP [cytosol] + H2O [cytosol] + D-Mannose [extracellular space] -> ADP [cytosol] + H+ [cytosol] + D-Mannose [cytosol] + phosphate [cytosol]. mannose transport via ABC transporter, no gene assigned.
- D-Mannose [extracellular space] + Phosphoenolpyruvate [cytosol] -> D-Mannose 6-phosphate [cytosol] + pyruvate [cytosol]. D-mannose transport via PEP:Pyr PTS, encoded by (364106.8.peg.2053 and 364106.8.peg.2054 and 364106.8.peg.2728 and 364106.8.peg.2756 and 364106.8.peg.3889 and 364106.8.peg.4427) or (364106.8.peg.2053 and 364106.8.peg.2054 and 364106.8.peg.2756) or (364106.8.peg.2053 and 364106.8.peg.2054 and 364106.8.peg.4427) or (364106.8.peg.2054 and 364106.8.peg.2055 and 364106.8.peg.2728 and 364106.8.peg.3889 and 364106.8.peg.3891).
- ATP [cytosol] + H2O [cytosol] + L-methionyl-L-alanine [extracellular space] -> ADP [cytosol] + H+ [cytosol] + L-methionyl-L-alanine [cytosol] + phosphate [cytosol]. L-methionyl-L-alanine transport via ABC system, encoded by (364106.8.peg.1491 and 364106.8.peg.1493 and 364106.8.peg.1494 and 364106.8.peg.1495) or 364106.8.peg.2488 or 364106.8.peg.3415 or 364106.8.peg.3997 or 364106.8.peg.4550 or 364106.8.peg.577 or 364106.8.peg.917.
- ATP [cytosol] + H2O [cytosol] + D-Methionine [extracellular space] -> ADP [cytosol] + H+ [cytosol] + D-Methionine [cytosol] + phosphate [cytosol]. D-methionine transport via ABC system, encoded by 364106.8.peg.340 and 364106.8.peg.341 and 364106.8.peg.4122 and 364106.8.peg.4793.
- ATP [cytosol] + H2O [cytosol] + L-Methionine Sulfoxide [extracellular space] -> ADP [cytosol] + H+ [cytosol] + L-Methionine Sulfoxide [cytosol] + phosphate [cytosol]. L-methionine S-oxide transport via ABC system, encoded by 364106.8.peg.340 and 364106.8.peg.341 and 364106.8.peg.4122 and 364106.8.peg.4793.
- L-Methionine Sulfoxide + Reduced thioredoxin <-> H2O + L-methionine + Oxidized thioredoxin in the cytosol. L-methionine-S-oxide reductase, reversible, encoded by 364106.8.peg.4701.
- ATP [cytosol] + H2O [cytosol] + L-methionine-R-sulfoxide [extracellular space] -> ADP [cytosol] + H+ [cytosol] + L-methionine-R-sulfoxide [cytosol] + phosphate [cytosol]. L-methionine R-oxide transport via ABC system, encoded by 364106.8.peg.340 and 364106.8.peg.341 and 364106.8.peg.4122 and 364106.8.peg.4793.
- ATP [cytosol] + H2O [cytosol] + L-methionine [extracellular space] -> ADP [cytosol] + H+ [cytosol] + L-methionine [cytosol] + phosphate [cytosol]. L-methionine transport via ABC system, encoded by 364106.8.peg.340 and 364106.8.peg.341 and 364106.8.peg.4122 and 364106.8.peg.4793.
- D-Mannitol [extracellular space] + Phosphoenolpyruvate [cytosol] -> D-Mannitol 1-phosphate [cytosol] + pyruvate [cytosol]. mannitol transport via PEP:Pyr PTS, encoded by (364106.8.peg.2728 and 364106.8.peg.4048) or (364106.8.peg.2756 and 364106.8.peg.4048) or (364106.8.peg.4048 and 364106.8.peg.4427).
- ATP [cytosol] + H2O [cytosol] + Mn2+ [extracellular space] -> ADP [cytosol] + H+ [cytosol] + Mn2+ [cytosol] + phosphate [cytosol]. manganese transport via ABC system (EC 3.6.3.35), encoded by 364106.8.peg.1394 and 364106.8.peg.1395 and 364106.8.peg.1396 and 364106.8.peg.1397.
- H+ [extracellular space] + Mn2+ [extracellular space] -> H+ [cytosol] + Mn2+ [cytosol]. manganese transport in via proton symport, encoded by 364106.8.peg.2736.
- ATP [cytosol] + H2O [cytosol] + 3-(n-Morpholino)Propanesulfonic Acid [extracellular space] -> ADP [cytosol] + H+ [cytosol] + 3-(n-Morpholino)Propanesulfonic Acid [cytosol] + phosphate [cytosol]. MOPS transport via ABC system, encoded by 364106.8.peg.1081 and 364106.8.peg.1082 and 364106.8.peg.1084.
- ATP [cytosol] + H2O [cytosol] + methanesulfonate [extracellular space] -> ADP [cytosol] + H+ [cytosol] + methanesulfonate [cytosol] + phosphate [cytosol]. methanesulfonate transport via ABC system (periplasm), encoded by 364106.8.peg.1081 and 364106.8.peg.1082 and 364106.8.peg.1084.
- H+ [cytosol] + Nicotinate [cytosol] <-> H+ [extracellular space] + Nicotinate [extracellular space]. Nicotinic acid transport by proton symport reversible, no gene assigned.
- H+ [extracellular space] + Sodium [cytosol] -> H+ [cytosol] + Sodium [extracellular space]. sodium transport out via proton antiport, encoded by 364106.8.peg.150 or 364106.8.peg.4846 or 364106.8.peg.4904.
- Ammonium [extracellular space] <-> Ammonium [cytosol]. Transport of Ammonium ion, encoded by 364106.8.peg.584.
- NMN [extracellular space] -> NMN [cytosol]. NMN permease, encoded by 364106.8.peg.4505 or 364106.8.peg.836.
- H+ [extracellular space] + Nitrate [extracellular space] -> H+ [cytosol] + Nitrate [cytosol]. nitrate transport in via proton symport, encoded by 364106.8.peg.1473 or 364106.8.peg.1732.
- O2 [extracellular space] <-> O2 [cytosol]. O2 Transport (Diffusion), no gene assigned.
- H+ [extracellular space] + octadecanoate (n-C18:0) [extracellular space] -> H+ [cytosol] + octadecanoate (n-C18:0) [cytosol]. Octadecanoate transport via proton symport, encoded by 364106.8.peg.2654.
- octadecanoate (n-C18:0) [extracellular space] <-> octadecanoate (n-C18:0) [cytosol]. Fatty Acid Transport via Diffusion, no gene assigned.
- oxalate(2-) [cytosol] -> oxalate(2-) [extracellular space]. Oxalate secretion by diffusion, no gene assigned.
- H+ [extracellular space] + phenylacetate [extracellular space] <-> H+ [cytosol] + phenylacetate [cytosol]. phenylacetate transport in via proton symporter, no gene assigned.
- ATP [cytosol] + H2O [cytosol] + Lead [cytosol] -> ADP [cytosol] + H+ [cytosol] + Lead [extracellular space] + phosphate [cytosol]. Lead (Pb+2) ABC transporter, encoded by 364106.8.peg.3902 or 364106.8.peg.620.
- H+ [extracellular space] + L-phenylalanine [extracellular space] <-> H+ [cytosol] + L-phenylalanine [cytosol]. L-phenylalanine reversible transport via proton symport, encoded by 364106.8.peg.249 and 364106.8.peg.679.
- ATP [cytosol] + H2O [cytosol] + phosphate [extracellular space] -> ADP [cytosol] + H+ [cytosol] + 2 phosphate [cytosol]. phosphate transport via ABC system (EC 3.6.3.27), encoded by 364106.8.peg.4186 and 364106.8.peg.4187 and 364106.8.peg.4188 and 364106.8.peg.4189.
- H+ [extracellular space] + phosphate [extracellular space] <-> H+ [cytosol] + phosphate [cytosol]. Transport of Orthophosphate, encoded by 364106.8.peg.3379 or 364106.8.peg.3927.
- 3 Sodium [extracellular space] + phosphate [extracellular space] -> 3 Sodium [cytosol] + phosphate [cytosol]. PIt7ir, encoded by 364106.8.peg.4460.
- Sodium [extracellular space] + (R)-Pantothenate [extracellular space] -> Sodium [cytosol] + (R)-Pantothenate [cytosol]. Pantothenate sodium symporter, encoded by 364106.8.peg.3653.
- H+ [cytosol] + Diphosphate [cytosol] -> H+ [extracellular space] + Diphosphate [extracellular space]. Diphosphate export via proton symport, encoded by 364106.8.peg.3379 or 364106.8.peg.3927.
- H+ [extracellular space] + Phenylpropanoate [extracellular space] <-> H+ [cytosol] + Phenylpropanoate [cytosol]. 3-phenylpropionate transport via proton symport, reversible, encoded by 364106.8.peg.2862.
- Pyridoxamine [extracellular space] <-> Pyridoxamine [cytosol]. Transport of Pyridoxamine via Diffusion, encoded by 364106.8.peg.1866 or 364106.8.peg.2758.
- Pyridoxine [extracellular space] <-> Pyridoxine [cytosol]. Transport of Pyridoxine via Diffusion, encoded by 364106.8.peg.1866 or 364106.8.peg.2758.
- Pyridoxal [extracellular space] <-> Pyridoxal [cytosol]. Transport of Pyridoxal, encoded by 364106.8.peg.1866 or 364106.8.peg.2758.
- H+ [extracellular space] + L-Rhamnose [extracellular space] <-> H+ [cytosol] + L-Rhamnose [cytosol]. L-rhamnose transport via proton symport, encoded by 364106.8.peg.4380.
- Phosphoenolpyruvate [cytosol] + Salicin [extracellular space] -> pyruvate [cytosol] + Salicin 6-phosphate [cytosol]. salicin transport via PEP:Pyr PTS, encoded by (364106.8.peg.2728 and 364106.8.peg.4182) or (364106.8.peg.2756 and 364106.8.peg.4182) or (364106.8.peg.4182 and 364106.8.peg.4427).
- Phosphoenolpyruvate [cytosol] + D-glucitol [extracellular space] -> pyruvate [cytosol] + D-Sorbitol 6-phosphate [cytosol]. D sorbitol transport via PEPPyr PTS, encoded by (364106.8.peg.2728 and 364106.8.peg.3045 and 364106.8.peg.3046 and 364106.8.peg.3047) or (364106.8.peg.2756 and 364106.8.peg.3045 and 364106.8.peg.3046 and 364106.8.peg.3047) or (364106.8.peg.3045 and 364106.8.peg.3046 and 364106.8.peg.3047 and 364106.8.peg.4427).
- H+ [extracellular space] + L-serine [extracellular space] <-> H+ [cytosol] + L-serine [cytosol]. L-serine reversible transport via proton symport, encoded by 364106.8.peg.3146 or 364106.8.peg.3221 or 364106.8.peg.3511 or 364106.8.peg.3991 or 364106.8.peg.4691.
- Phosphoenolpyruvate [cytosol] + Sucrose [extracellular space] -> pyruvate [cytosol] + Sucrose 6-phosphate [cytosol]. sucrose transport via PEP:Pyr PTS, encoded by (364106.8.peg.2728 and 364106.8.peg.2767) or (364106.8.peg.2756 and 364106.8.peg.2767) or (364106.8.peg.2767 and 364106.8.peg.4427).
- ATP [cytosol] + H2O [cytosol] + sulfoacetate [extracellular space] -> ADP [cytosol] + H+ [cytosol] + phosphate [cytosol] + sulfoacetate [cytosol]. sulfoacetate transport via ABC system, encoded by 364106.8.peg.1081 and 364106.8.peg.1082 and 364106.8.peg.1084.
- ATP [cytosol] + H2O [cytosol] + Taurine [extracellular space] -> ADP [cytosol] + H+ [cytosol] + phosphate [cytosol] + Taurine [cytosol]. taurine transport via ABC system (EC 3.6.3.36), encoded by (364106.8.peg.1081 and 364106.8.peg.1082 and 364106.8.peg.1084) or (364106.8.peg.493 and 364106.8.peg.494 and 364106.8.peg.495).
- H+ [extracellular space] + Thymidine [extracellular space] <-> H+ [cytosol] + Thymidine [cytosol]. Thymidine Transport in via Proton Symport Reversible, encoded by 364106.8.peg.2737 or 364106.8.peg.3327.
- ATP [cytosol] + H2O [cytosol] + Thiamin [extracellular space] -> ADP [cytosol] + H+ [cytosol] + phosphate [cytosol] + Thiamin [cytosol]. thiamine transport via ABC system, encoded by 364106.8.peg.205 and 364106.8.peg.206 and 364106.8.peg.207.
- H+ [cytosol] + Thiamin [extracellular space] <-> H+ [extracellular space] + Thiamin [cytosol]. Thiamine Transport in via Proton Antiport, encoded by 364106.8.peg.4293.
- H+ [extracellular space] + L-threonine [extracellular space] <-> H+ [cytosol] + L-threonine [cytosol]. L-threonine reversible transport via proton symport, encoded by 364106.8.peg.3516.
- H+ [extracellular space] + trimethylamine [extracellular space] <-> H+ [cytosol] + trimethylamine [cytosol]. Trimethylamine transport via proton symport, reversible, no gene assigned.
- Phosphoenolpyruvate [cytosol] + Trehalose [extracellular space] -> pyruvate [cytosol] + alpha,alpha-Trehalose 6-phosphate [cytosol]. trehalose transport via PEP:Pyr PTS (EC 2.7.1.69), encoded by (364106.8.peg.2728 and 364106.8.peg.4720) or (364106.8.peg.2756 and 364106.8.peg.4720) or (364106.8.peg.4427 and 364106.8.peg.4720).
- H+ [extracellular space] + L-tryptophan [extracellular space] <-> H+ [cytosol] + L-tryptophan [cytosol]. L-tryptophan reversible transport via proton symport, encoded by 364106.8.peg.249 or 364106.8.peg.3555 or 364106.8.peg.4169.
- ATP [cytosol] + H2O [cytosol] + thiosulfate(2-) [extracellular space] -> ADP [cytosol] + H+ [cytosol] + phosphate [cytosol] + thiosulfate(2-) [cytosol]. thiosulfate transport via ABC system (EC 3.6.3.25), encoded by 364106.8.peg.2761 and 364106.8.peg.2764.
- H+ [extracellular space] + tetradecanoate (n-C14:0) [extracellular space] -> H+ [cytosol] + tetradecanoate (n-C14:0) [cytosol]. Tetradecanoate transport via proton symport, encoded by 364106.8.peg.2654.
- tetradecanoate (n-C14:0) [extracellular space] <-> tetradecanoate (n-C14:0) [cytosol]. Tetradecanoate (Transport), no gene assigned.
- H+ [extracellular space] + L-tyrosine [extracellular space] <-> H+ [cytosol] + L-tyrosine [cytosol]. L-tyrosine reversible transport via proton symport, encoded by 364106.8.peg.2147 or 364106.8.peg.249.
- H+ [extracellular space] + uracil [extracellular space] -> H+ [cytosol] + uracil [cytosol]. uracil transport in via proton symport, encoded by (364106.8.peg.1142 and 364106.8.peg.1143) or 364106.8.peg.2818 or 364106.8.peg.4293.
- Urea [extracellular space] <-> Urea [cytosol]. Urea Transport via Facilitate Diffusion, no gene assigned.
- H+ [extracellular space] + Uridine [extracellular space] <-> H+ [cytosol] + Uridine [cytosol]. Uridine Transport in via Proton Symport Reversible, encoded by 364106.8.peg.2737 or 364106.8.peg.3327.
- ATP [cytosol] + H2O [cytosol] + L-valine [extracellular space] -> ADP [cytosol] + H+ [cytosol] + phosphate [cytosol] + L-valine [cytosol]. L-valine transport via ABC system, encoded by 364106.8.peg.3880 and 364106.8.peg.3881 and 364106.8.peg.3882 and 364106.8.peg.3883 and 364106.8.peg.3887.
- H+ [extracellular space] + L-valine [extracellular space] <-> H+ [cytosol] + L-valine [cytosol]. L-valine reversible transport via proton symport, encoded by 364106.8.peg.530.
- H+ [extracellular space] + Xanthine [extracellular space] -> H+ [cytosol] + Xanthine [cytosol]. xanthine transport in via proton symport, encoded by 364106.8.peg.3244 or 364106.8.peg.4106.
- H+ [extracellular space] + xanthosine [extracellular space] <-> H+ [cytosol] + xanthosine [cytosol]. Xanthosine transport via proton symport (periplasm), encoded by 364106.8.peg.2745.
- ATP [cytosol] + H2O [cytosol] + aldehydo-D-xylose [extracellular space] -> ADP [cytosol] + H+ [cytosol] + phosphate [cytosol] + aldehydo-D-xylose [cytosol]. D-xylose transport via ABC system, encoded by 364106.8.peg.4020 and 364106.8.peg.4021 and 364106.8.peg.4022.
- aldehydo-D-xylose [extracellular space] <-> aldehydo-D-xylose [cytosol]. D-Xylose Reversible Transport, encoded by 364106.8.peg.3217 or 364106.8.peg.3305 or 364106.8.peg.4117.
- ATP [cytosol] + H2O [cytosol] + Zinc [extracellular space] -> ADP [cytosol] + H+ [cytosol] + phosphate [cytosol] + Zinc [cytosol]. zinc transport via ABC system (EC 3.6.3.5), encoded by 364106.8.peg.2096 and 364106.8.peg.2097 and 364106.8.peg.2098.
- L-glutamate(1-) [extracellular space] + Sodium [extracellular space] -> L-glutamate(1-) [cytosol] + Sodium [cytosol]. Major Facilitator (Mfs) Tcdb:2.A.18.6.3, encoded by 364106.8.peg.4105.
- Chloride [extracellular space] <-> Chloride [cytosol]. Major Facilitator(MFS) TCDB:2.A.1.14.6, encoded by 364106.8.peg.2734.
- ATP [cytosol] + Cu2+ [extracellular space] + H2O [cytosol] -> ADP [cytosol] + Cu2+ [cytosol] + H+ [cytosol] + phosphate [cytosol]. Copper transport via ABC system (EC 3.6.3.4), encoded by 364106.8.peg.3902 or 364106.8.peg.620.
- ATP [cytosol] + Cu2+ [cytosol] + H2O [cytosol] -> ADP [cytosol] + Cu2+ [extracellular space] + H+ [cytosol] + phosphate [cytosol]. Copper export via ATPase (EC 3.6.3, 3.6.3.4), encoded by 364106.8.peg.3902 or 364106.8.peg.620.
- ATP [cytosol] + H2O [cytosol] + potassium [extracellular space] -> ADP [cytosol] + H+ [extracellular space] + potassium [cytosol] + phosphate [cytosol]. H+/K+ Gastric/Non-Gastric P-ATPase And ABC ATPase (EC 3.6.3.10, 3.6.3.12), encoded by 364106.8.peg.796 and 364106.8.peg.797 and 364106.8.peg.798.
- potassium [extracellular space] <-> potassium [cytosol]. potassium transport via uniport reversible (facilitated diffusion), encoded by 364106.8.peg.4636 or 364106.8.peg.597 or 364106.8.peg.895.
- H+ [extracellular space] + potassium [cytosol] -> H+ [cytosol] + potassium [extracellular space]. potassium proton antiporter irreversible, encoded by 364106.8.peg.3677 or 364106.8.peg.4324.
- ATP [cytosol] + H2O [cytosol] + magnesium [extracellular space] -> ADP [cytosol] + H+ [cytosol] + magnesium [cytosol] + phosphate [cytosol]. magnesium transport via ABC system (EC 3.6.3.2), no gene assigned.
- magnesium [cytosol] <-> magnesium [extracellular space]. magnesium transport in/out via permease (no H+), encoded by 364106.8.peg.4271.
- H+ [extracellular space] + Nitrite [extracellular space] -> H+ [cytosol] + Nitrite [cytosol]. nitrite transport in via proton symport, irreversible, encoded by 364106.8.peg.1473 or 364106.8.peg.1732.
- Nitrite [cytosol] + Nitrate [extracellular space] -> Nitrite [extracellular space] + Nitrate [cytosol]. nitrate transport in via nitrite antiport, encoded by UTI89_C1687 or UTI89_C1420.
- propionate [cytosol] -> propionate [extracellular space]. propionate transporter, irreversible, no gene assigned.
- H+ [extracellular space] + propionate [extracellular space] -> H+ [cytosol] + propionate [cytosol]. propionate transport in via proton symport irreversible, no gene assigned.
- H+ [cytosol] + propionate [cytosol] <-> H+ [extracellular space] + propionate [extracellular space]. Propionate transport via proton symport reversible, no gene assigned.
- ATP [cytosol] + H2O [cytosol] + L-proline [extracellular space] -> ADP [cytosol] + H+ [cytosol] + phosphate [cytosol] + L-proline [cytosol]. L-proline transport via ABC system, encoded by 364106.8.peg.3021 and 364106.8.peg.3023.
- H+ [extracellular space] + L-proline [extracellular space] <-> H+ [cytosol] + L-proline [cytosol]. L-Proline Reversible Transport via Proton Symport, encoded by 364106.8.peg.4586.
- L-proline [cytosol] -> L-proline [extracellular space]. L-proline export via diffusion, encoded by 364106.8.peg.4586.
- Sodium [extracellular space] + L-proline [extracellular space] -> Sodium [cytosol] + L-proline [cytosol]. Na+/Proline-L Symporter, encoded by 364106.8.peg.1154.
- ATP [cytosol] + H2O [cytosol] + D-ribose [cytosol] -> ADP [cytosol] + H+ [cytosol] + phosphate [cytosol] + D-ribose [extracellular space]. D-ribose transport out via ABC system, encoded by (364106.8.peg.3644 and 364106.8.peg.3645 and 364106.8.peg.4210 and 364106.8.peg.4213) or (364106.8.peg.4210 and 364106.8.peg.4211 and 364106.8.peg.4212 and 364106.8.peg.4213).
- ATP [cytosol] + H2O [cytosol] + D-ribose [extracellular space] -> ADP [cytosol] + H+ [cytosol] + phosphate [cytosol] + D-ribose [cytosol]. D-ribose transport via ABC system (EC 3.6.3.17), encoded by (364106.8.peg.3644 and 364106.8.peg.3645 and 364106.8.peg.4210 and 364106.8.peg.4213) or (364106.8.peg.4210 and 364106.8.peg.4211 and 364106.8.peg.4212 and 364106.8.peg.4213).
- H+ [extracellular space] + sulfate [extracellular space] <-> H+ [cytosol] + sulfate [cytosol]. sulfate transport in via proton symport, no gene assigned.
- ATP [cytosol] + H2O [cytosol] + sulfate [cytosol] -> ADP [cytosol] + H+ [cytosol] + phosphate [cytosol] + sulfate [extracellular space]. Active Transport, encoded by 364106.8.peg.2753 or (364106.8.peg.2761 and 364106.8.peg.2762 and 364106.8.peg.2763 and 364106.8.peg.2764).
- ATP [cytosol] + H2O [cytosol] + Spermidine [extracellular space] -> ADP [cytosol] + H+ [cytosol] + phosphate [cytosol] + Spermidine [cytosol]. spermidine transport via ABC system (EC 3.6.3.31), encoded by (364106.8.peg.1326 and 364106.8.peg.1327 and 364106.8.peg.1328 and 364106.8.peg.1329 and 364106.8.peg.943 and 364106.8.peg.944 and 364106.8.peg.945) or (364106.8.peg.1702 and 364106.8.peg.1703 and 364106.8.peg.1704 and 364106.8.peg.1705 and 364106.8.peg.943 and 364106.8.peg.944 and 364106.8.peg.945).
- Spermidine [cytosol] -> Spermidine [extracellular space]. spermidine excretion (cytosol to extracellular), no gene assigned.

Subsystem: Transport, extracellular